Purine catabolism in Porphyromonadaceae nov ERR2221378
Subsystem of AGORA2 Porphyromonadaceae nov ERR2221378, a genome-scale metabolic model of Porphyromonadaceae nov ERR2221378, version 2.01. It holds 9 reactions and 8 genes.
Reactions are grouped by the subsystem they have in other AGORA2 strains.

- 5-amino-1-(5-phospho-D-ribosyl)imidazole-4-carboxylate + H+ → 5-amino-1-(5-phospho-D-ribosyl)imidazole + CO2 in the cytoplasm. 5aizc decarboxylase (EC 4.1.1.21), encoded by (ERR2221378.contigs.RAST.CDS.950 and unknown gene) or ERR2221378.contigs.RAST.CDS.950. MetaNetX MNXR81638.
- H2O + IMP → Inosine + phosphate in the cytoplasm. 5-Nucleotidase (IMP) (EC 3.1.3.5, 3.1.3.99), encoded by ERR2221378.contigs.RAST.CDS.932 or ERR2221378.contigs.RAST.CDS.2256. Rhea 27721; KEGG R01126; MetaNetX MNXR102030.
- Inosine + phosphate ⇌ Hypoxanthine + alpha-D-Ribose 1-phosphate in the cytoplasm. Purine-Nucleoside Phosphorylase (Inosine) (EC 2.4.2.1, 2.4.2.15), encoded by ERR2221378.contigs.RAST.CDS.2329 or ERR2221378.contigs.RAST.CDS.511. Rhea 27649; KEGG R01863; MetaNetX MNXR103347.
- Deoxyinosine + phosphate ⇌ 2-Deoxy-D-ribose 1-phosphate + Hypoxanthine in the cytoplasm. Purine-Nucleoside Phosphorylase (Deoxyinosine) (EC 2.4.2.1, 2.4.2.4), encoded by ERR2221378.contigs.RAST.CDS.511 or ERR2221378.contigs.RAST.CDS.2329. Rhea 27753; KEGG R02748; MetaNetX MNXR103348.
- 2-deoxyadenosine + phosphate ⇌ 2-Deoxy-D-ribose 1-phosphate + Adenine in the cytoplasm. Purine-Nucleoside Phosphorylase (Deoxyadenosine) (EC 2.4.2.1), encoded by ERR2221378.contigs.RAST.CDS.2329 or ERR2221378.contigs.RAST.CDS.511. Rhea 27745; KEGG R02557; MetaNetX MNXR103344.
- Deoxyguanosine + phosphate ⇌ 2-Deoxy-D-ribose 1-phosphate + Guanine in the cytoplasm. Purine-Nucleoside Phosphorylase (Deoxyguanosine) (EC 2.4.2.1, 2.4.2.4), encoded by ERR2221378.contigs.RAST.CDS.2329 or ERR2221378.contigs.RAST.CDS.511. Rhea 27741; KEGG R01969; MetaNetX MNXR103346.
- Guanine + H2O + H+ → Ammonium + Xanthine in the cytoplasm. Guanine Deaminase (EC 3.5.4.3), encoded by ERR2221378.contigs.RAST.CDS.1311. Rhea 14668; KEGG R01676; MetaNetX MNXR100464.
- 5-Phospho-alpha-D-ribose 1-diphosphate + Xanthine → Diphosphate + Xanthosine 5-phosphate in the cytoplasm. xanthine phosphoribosyltransferase (EC 2.4.2.22, 2.4.2.8), encoded by ERR2221378.contigs.RAST.CDS.951 or ERR2221378.contigs.RAST.CDS.800. KEGG R02142; MetaNetX MNXR105243.
- Guanosine + phosphate ⇌ Guanine + alpha-D-Ribose 1-phosphate in the cytoplasm. Purine-Nucleoside Phosphorylase (Guanosine) (EC 2.4.2.1, 2.4.2.15), encoded by ERR2221378.contigs.RAST.CDS.2329 or ERR2221378.contigs.RAST.CDS.511. Rhea 13236; KEGG R02147; MetaNetX MNXR103345.